Path2Models BMID000000142405: D-Glutamine and D-glutamate metabolism
Organism: Anabaena cylindrica (strain ATCC 27899 / PCC 7122)
7 reactions and 8 genes.
The model assigns no subsystems; reactions are grouped by the KEGG pathway of their KEGG reaction, so a group may be only a fragment of its pathway. Arrows are two-way because the pipeline did not curate directions.

- H2O + L-glutamine zwitterion <=> NH4(+) + L-glutamate in the intracellular. L-Glutamine amidohydrolase (EC 1.4.1.13, 1.4.7.1, 3.5.1.2, 3.5.1.38, 4.3.3.6, 6.3.5.4, 6.3.5.5), encoded by Anacy_0162 or Anacy_4366 or Anacy_0306.
- H2O + NAD(+) + L-glutamate <=> H(+) + NADH(2-) + NH4(+) + 2-oxoglutarate in the intracellular. L-glutamate:NAD+ oxidoreductase (deaminating) (EC 1.4.1.2, 1.4.1.3, 1.4.1.4), encoded by Anacy_4706 or Anacy_2354.
- H2O + NADP(+) + L-glutamate <=> H(+) + NH4(+) + 2-oxoglutarate + NADPH in the intracellular. L-Glutamate:NADP+ oxidoreductase (deaminating) (EC 1.4.1.13, 1.4.1.2, 1.4.1.3, 1.4.1.4), encoded by Anacy_4706 or Anacy_2354.
- NH4(+) + D-glutamate <=> D-glutamine + H2O in the intracellular. D-Glutamine amidohydrolase (EC 3.5.1.2, 3.5.1.35, 3.5.1.38), encoded by Anacy_0162 or Anacy_4366.
- L-glutamate <=> D-glutamate in the intracellular. glutamate racemase (EC 5.1.1.3), encoded by Anacy_0568.
- H(+) + ADP + phosphate + UDP-N-acetylmuramoyl-L-alanyl-D-glutamate(4-) <=> UDP-N-acetylmuramoyl-L-alaninate(3-) + ATP + D-glutamate in the intracellular. UDP-N-acetylmuramoyl-L-alanine:D-glutamate ligase(ADP-forming) (EC 6.3.2.9), encoded by Anacy_2275.
- H(+) + UDP-N-acetylmuramoyl-L-alaninate(3-) + ADP + phosphate <=> ATP + L-alanine zwitterion + UDP-N-acetyl-alpha-D-muramate in the intracellular. UDP-N-acetylmuramate:L-alanine ligase (ADP-forming) (EC 6.3.2.8), encoded by Anacy_0262.

Genes: Anacy_4706, Anacy_2354, Anacy_0162, Anacy_4366, Anacy_0306, Anacy_0262, Anacy_2275, Anacy_0568